Tyrosine metabolism in Escherichia coli E1167
Subsystem of AGORA2 Escherichia coli E1167, a genome-scale metabolic model of Escherichia coli E1167, version 2.01. It holds 18 reactions and 29 genes.

reaction | equation | compartment | EC | gene rule | PMID
34DHOXPEGOX: 3, 4-Dihydroxyphenylethyleneglycol:NAD+ Oxidoreductase | 3,4-Dihydroxymandelaldehyde + H+ + NADH <=> 3,4-Dihydroxyphenylethyleneglycol + NAD+ | cytosol | 1.1.1.1 | ERBG_RS15365 or WP_032193129.1 or ERBG_RS05855 or ERBG_RS19400 or ERBG_RS09815 or ERBG_RS07835 or WP_000737339.1 | -
3HPHACOX: 3-Hydroxyphenylacetate,NADH:oxygen oxidoreductase (3-hydroxylating) | 3-Hydroxyphenylacetate + H+ + NADH + O2 => (3,4-dihydroxyphenyl)acetate + H2O + NAD+ | cytosol | 1.14.13.3 | ERBG_RS15115 | -
DHPDO: 3,4-dihydroxyphenylacetate 2,3-dioxygenase | (3,4-dihydroxyphenyl)acetate + O2 => 5-Carboxymethyl-2-hydroxymuconate semialdehyde + H+ | cytosol | 1.13.11.15 | (ERBG_RS15085 or WP_000516990.1) or (ERBG_RS15085 or WP_000516990.1) | -
4C2HM6SADH: 4 carboxy 2 hydroxymuconate 6 semialdehyde dehydrogenase | 5-Carboxymethyl-2-hydroxymuconate semialdehyde + H2O + NAD+ => 5-Carboxymethyl-2-hydroxymuconate + 2 H+ + NADH | cytosol | 1.1.1.312 | ERBG_RS15080 or WP_000757522.1 | -
5CM2HMUDI: 5 carboxymethyl 2 hydroxymuconate delta isomerase | 5-Carboxymethyl-2-hydroxymuconate <=> 5-Carboxy-2-oxohept-3-enedioate | cytosol | 5.3.3.10 | ERBG_RS15090 | -
5C2O3EDDC: 5 carboxy 2 oxohept 3 enedioate decarboxylation | 5-Carboxy-2-oxohept-3-enedioate + H+ => 2-Hydroxyhepta-2-4-dienedioate + CO2 | cytosol | 4.1.1.68 | ERBG_RS15075 | -
HHDDI: 2-hydroxyhepta-2,4-diene-1,7-dioate isomerase | 2-Hydroxyhepta-2-4-dienedioate <=> 2-Oxohept-3-ene-1,7-dioate | cytosol | 4.1.1.68 | ERBG_RS15075 or WP_000679076.1 | -
OHEDH: 2-oxo-hept-3-ene-1,7-dioate hydratase | 2-Oxohept-3-ene-1,7-dioate + H2O => 2,4-Dihydroxyhept-2-enedioate | cytosol | 4.2.1.- | ERBG_RS15095 or WP_000459750.1 | -
DHEDAA: 2,4-dihydroxyhept-2-ene-1,7-dioic acid aldolase | 2,4-Dihydroxyhept-2-enedioate => Pyruvate + Succinic semialdehyde | cytosol | 4.1.2.52 | ERBG_RS15100 | -
L_AROND: Arogenate dehydrogenase (NAD+) | L-Arogenate + NAD+ <=> CO2 + NADH + L-tyrosine | cytosol | 1.3.1.43 | 656372.3.7_10_23.peg | -
2IMZS: 2-iminoacetate synthase | S-Adenosyl-L-methionine + NADPH + L-tyrosine <=> 5-Deoxyadenosine + H+ + Iminoglycine + L-methionine + NADP+ + p-Cresol | cytosol | - | 656372.3.4739.peg | -
TYRTA: Tyrosine Transaminase | 2-Oxoglutarate + L-tyrosine <=> 3-(4-hydroxyphenyl)pyruvate + L-glutamate | cytosol | 2.6.1.1, 2.6.1.5, 2.6.1.57, 2.6.1.9 | 656372.3.1205_20.peg or 656372.3.1343_16.peg or 656372.3.1599_21.peg or 656372.3.2489_21.peg or 656372.3.3023_21.peg | -
34HPPORdc: 4-Hydroxyphenylpyruvate:oxygen oxidoreductase (decarboxylating) | 2 3-(4-hydroxyphenyl)pyruvate + O2 => 2 4-hydroxyphenylacetate + 2 CO2 | cytosol | - | WP_000815350.1 | -
4HP34DHPD: 4-hydroxyphenylacetate,nadh[c]:oxygen oxidoreductase (3-hydroxylating) | 4-hydroxyphenylacetate + H+ + NADH + O2 => (3,4-dihydroxyphenyl)acetate + H2O + NAD+ | cytosol | 1.14.13.3 | ERBG_RS15115 | -
MPTI: 3-Maleylpyruvate cis-trans-isomerase | Maleylpyruvate <=> 3-Fumarylpyruvate | cytosol | - | WP_000861334.1 | -
PPND: prephenate dehydrogenase | NAD+ + Prephenate => 3-(4-hydroxyphenyl)pyruvate + CO2 + NADH | cytosol | 1.3.1.12 | 656372.3.7_10_23.peg | -
PPND2: PrephenateNADP+ oxidoreductase(decarboxylating) | NADP+ + Prephenate => 3-(4-hydroxyphenyl)pyruvate + CO2 + NADPH | cytosol | 1.3.1.13 | ERBG_RS22665 | -
TYROXDAc: Tyramine:Oxygen Oxidoreductase (Deaminating) (Flavin-Containing) (Cytosol) | H2O + O2 + Tyramine => (4-hydroxyphenyl)acetaldehyde + Hydrogen peroxide + Ammonium | cytosol | 1.4.3.21, 1.4.3.4, 1.4.9.2, 1.4.99.4 | ERBG_RS10665 | -

Genes: 656372.3.4739.peg, ERBG_RS15365, WP_032193129.1, ERBG_RS05855, ERBG_RS19400, ERBG_RS09815, ERBG_RS07835, WP_000737339.1, WP_000815350.1, ERBG_RS15115, ERBG_RS15080, WP_000757522.1, ERBG_RS15075, ERBG_RS15090, ERBG_RS15100, ERBG_RS15085, WP_000516990.1, WP_000679076.1, 656372.3.7_10_23.peg, WP_000861334.1, ERBG_RS15095, WP_000459750.1, ERBG_RS22665, ERBG_RS10665, 656372.3.1205_20.peg, 656372.3.1343_16.peg, 656372.3.1599_21.peg, 656372.3.2489_21.peg, 656372.3.3023_21.peg